Pathway: Tryptophan metabolism - Amycolatopsis sp. CA-230715
KEGG pathway amyz00380
Organism: Amycolatopsis sp. CA-230715 (Prokaryotes > Bacteria > Actinomycetota > Amycolatopsis)
Genes are placed on KEGG's reference pathway by orthology. The organism may not use every step.
Only part of this genome's gene assignments is listed here.
Class: Metabolism > Amino acid metabolism

Reactions:
L-Tryptophan => L-Formylkynurenine. L-Tryptophan + Oxygen <=> L-Formylkynurenine (R00678, EC 1.13.11.11). Catalysed by tryptophan 2,3-dioxygenase: kynA_1 (HUW46_01684), kynA_2 (HUW46_09266).
3-Hydroxy-L-kynurenine => 3-Hydroxyanthranilate. 3-Hydroxy-L-kynurenine + H2O <=> 3-Hydroxyanthranilate + L-Alanine (R02668, EC 3.7.1.3). Catalysed by kynureninase: kynU_2 (HUW46_06059).
3-Hydroxyanthranilate => Cinnavalininate. 2 3-Hydroxyanthranilate + 4 Oxygen <=> Cinnavalininate + 2 Superoxide + 2 Hydrogen peroxide + 2 H+ (R02670, EC 1.11.1.21, 1.11.1.6). Catalysed by catalase: katA (HUW46_04773); catalase-peroxidase: katG (HUW46_08723), katG2 (HUW46_09541).
Indole-3-acetaldehyde => Indole-3-acetate. Indole-3-acetaldehyde + NAD+ + H2O <=> Indole-3-acetate + NADH + H+ (R02678, EC 1.2.1.3). Catalysed by aldehyde dehydrogenase (NAD+): puuC_1 (HUW46_00940), aldA (HUW46_02820), betB_3 (HUW46_08235).
(Indol-3-yl)acetamide => Indole-3-acetate. (Indol-3-yl)acetamide + H2O <=> Indole-3-acetate + Ammonia (R03096, EC 3.5.1.4). Catalysed by amidase: aam_1 (HUW46_02051), amiA2 (HUW46_03372), amiD_1 (HUW46_04686), amiB2 (HUW46_05526), gatA_1 (HUW46_06088), amiE (HUW46_07367), amdA (HUW46_08691).
L-Formylkynurenine => Formylanthranilate. L-Formylkynurenine + H2O <=> Formylanthranilate + L-Alanine (R03936, EC 3.7.1.3). Catalysed by kynureninase: kynU_2.
L-Kynurenine => Anthranilate. L-Kynurenine + H2O <=> Anthranilate + L-Alanine (R00987, EC 3.7.1.3). Catalysed by kynureninase: kynU_2.
3-Hydroxykynurenamine => 4,8-Dihydroxyquinoline. 3-Hydroxykynurenamine + Oxygen <=> 4,8-Dihydroxyquinoline + Ammonia + Hydrogen peroxide (R04907, EC 1.4.3.4). Catalysed by monoamine oxidase: aofH_1 (HUW46_07231), aofH_2 (HUW46_08259).
2-Oxoadipate => Glutaryl-CoA. 2-Oxoadipate + CoA + NAD+ <=> Glutaryl-CoA + CO2 + NADH + H+ (R01933, EC 1.2.1.-). Catalysed by dihydrolipoyl dehydrogenase: pdhD (HUW46_06599), lpdC (HUW46_06826).
Glutaryl-CoA => Crotonoyl-CoA. Glutaryl-CoA + Electron-transferring flavoprotein <=> Crotonoyl-CoA + Reduced electron-transferring flavoprotein + CO2 (R02488, EC 1.3.8.6). Catalysed by glutaryl-CoA dehydrogenase: mmgC_1 (HUW46_00642), acdA_1 (HUW46_01488), mmgC_7 (HUW46_03119), mmgC_10 (HUW46_07345).
Crotonoyl-CoA => (S)-3-Hydroxybutanoyl-CoA. (S)-3-Hydroxybutanoyl-CoA <=> Crotonoyl-CoA + H2O (R03026, EC 4.2.1.17). Catalysed by enoyl-CoA hydratase: HUW46_06643; 3-hydroxyacyl-CoA dehydrogenase / enoyl-CoA hydratase / 3-hydroxybutyryl-CoA epimerase: fadJ_3 (HUW46_05790).
(S)-3-Hydroxybutanoyl-CoA => Acetoacetyl-CoA. (S)-3-Hydroxybutanoyl-CoA + NAD+ <=> Acetoacetyl-CoA + NADH + H+ (R01975, EC 1.1.1.35). Catalysed by 3-hydroxyacyl-CoA dehydrogenase / enoyl-CoA hydratase / 3-hydroxybutyryl-CoA epimerase: fadJ_3.
Acetoacetyl-CoA => Acetyl-CoA. 2 Acetyl-CoA <=> CoA + Acetoacetyl-CoA (R00238, EC 2.3.1.9). Catalysed by acetyl-CoA C-acetyltransferase: HUW46_00298, fadI (HUW46_04028), fadA_10 (HUW46_05539), fadA_11 (HUW46_05789), HUW46_06161, fadA5_3 (HUW46_08289).
5-Hydroxykynurenamine => 4,6-Dihydroxyquinoline. 5-Hydroxykynurenamine + H2O + Oxygen <=> 4,6-Dihydroxyquinoline + Ammonia + Hydrogen peroxide + H2O (R04908, EC 1.4.3.4). Catalysed by monoamine oxidase: aofH_1, aofH_2.
Serotonin => 5-Hydroxyindoleacetaldehyde. Serotonin + H2O + Oxygen <=> 5-Hydroxyindoleacetaldehyde + Ammonia + Hydrogen peroxide (R02908, EC 1.4.3.4). Catalysed by monoamine oxidase: aofH_1, aofH_2.
5-Hydroxyindoleacetaldehyde => 5-Hydroxyindoleacetate. 5-Hydroxyindoleacetaldehyde + NAD+ + H2O <=> 5-Hydroxyindoleacetate + H+ + NADH (R04903, EC 1.2.1.3). Catalysed by aldehyde dehydrogenase (NAD+): puuC_1, aldA, betB_3.
Tryptamine => Indole-3-acetaldehyde. Tryptamine + H2O + Oxygen <=> Indole-3-acetaldehyde + Ammonia + Hydrogen peroxide (R02173, EC 1.4.3.4). Catalysed by monoamine oxidase: aofH_1, aofH_2.
